A KEGG organism pathway
Organism: Clostridium beijerinckii NCIMB 14988 (Prokaryotes > Bacteria > Clostridia > Clostridium)
Genes are placed on KEGG's reference pathway by orthology. The organism may not use every step.

Reaction sequence 1
(1) Chorismate => Anthranilate. Chorismate + Ammonia <=> Anthranilate + Pyruvate + H2O (R00985, EC 4.1.3.27). Catalysed by anthranilate synthase component I: LF65_01890, LF65_04232; anthranilate synthase component II: LF65_01891, LF65_04231. Alternatively: Chorismate + L-Glutamine <=> Anthranilate + Pyruvate + L-Glutamate (R00986, EC 4.1.3.27). Catalysed by anthranilate synthase component I: LF65_01890, LF65_04232; anthranilate synthase component II: LF65_01891, LF65_04231.
(2) Anthranilate <=> N-(5-Phospho-D-ribosyl)anthranilate. N-(5-Phospho-D-ribosyl)anthranilate + Diphosphate <=> Anthranilate + 5-Phospho-alpha-D-ribose 1-diphosphate (R01073, EC 2.4.2.18). Catalysed by anthranilate phosphoribosyltransferase: trpD (LF65_01892).
(3) N-(5-Phospho-D-ribosyl)anthranilate <=> 1-(2-Carboxyphenylamino)-1-deoxy-D-ribulose 5-phosphate (R03509, EC 5.3.1.24). Catalysed by phosphoribosylanthranilate isomerase: LF65_01894.
(4) 1-(2-Carboxyphenylamino)-1-deoxy-D-ribulose 5-phosphate <=> Indoleglycerol phosphate. 1-(2-Carboxyphenylamino)-1-deoxy-D-ribulose 5-phosphate <=> Indoleglycerol phosphate + CO2 + H2O (R03508, EC 4.1.1.48). Catalysed by indole-3-glycerol phosphate synthase: LF65_01893.
(5) Indoleglycerol phosphate <=> L-Tryptophan. L-Serine + Indoleglycerol phosphate <=> L-Tryptophan + D-Glyceraldehyde 3-phosphate + H2O (R02722, EC 4.2.1.20). Catalysed by tryptophan synthase alpha chain: LF65_01896; tryptophan synthase beta chain: LF65_01895.

Reaction sequence 2 (genes listed for only part of it)
(1) Phosphoenolpyruvate + D-Erythrose 4-phosphate => 2-Dehydro-3-deoxy-D-arabino-heptonate 7-phosphate. Phosphoenolpyruvate + D-Erythrose 4-phosphate + H2O <=> 2-Dehydro-3-deoxy-D-arabino-heptonate 7-phosphate + Orthophosphate (R01826, EC 2.5.1.54). Catalysed by 3-deoxy-7-phosphoheptulonate synthase: LF65_03093; 3-deoxy-7-phosphoheptulonate synthase: LF65_05109, LF65_05116.
(2) 2-Dehydro-3-deoxy-D-arabino-heptonate 7-phosphate => 3-Dehydroquinate. 2-Dehydro-3-deoxy-D-arabino-heptonate 7-phosphate <=> 3-Dehydroquinate + Orthophosphate (R03083, EC 4.2.3.4). Catalysed by 3-dehydroquinate synthase: LF65_05115.
(3) 3-Dehydroquinate <=> 3-Dehydroshikimate. 3-Dehydroquinate <=> 3-Dehydroshikimate + H2O (R03084, EC 4.2.1.10). Catalysed by 3-dehydroquinate dehydratase I: LF65_05092.
(4) 3-Dehydroshikimate <=> Shikimate. Reaction R02413. No gene is listed for this step.
(5) Shikimate => Shikimate 3-phosphate. ATP + Shikimate <=> ADP + Shikimate 3-phosphate (R02412, EC 2.7.1.71). Catalysed by shikimate kinase: LF65_05110.
(6) Shikimate 3-phosphate <=> 5-O-(1-Carboxyvinyl)-3-phosphoshikimate. Phosphoenolpyruvate + Shikimate 3-phosphate <=> Orthophosphate + 5-O-(1-Carboxyvinyl)-3-phosphoshikimate (R03460, EC 2.5.1.19). Catalysed by 3-phosphoshikimate 1-carboxyvinyltransferase: LF65_05114.
(7) 5-O-(1-Carboxyvinyl)-3-phosphoshikimate => Chorismate. 5-O-(1-Carboxyvinyl)-3-phosphoshikimate <=> Chorismate + Orthophosphate (R01714, EC 4.2.3.5). Catalysed by chorismate synthase: LF65_05113.

Reaction sequence 3
(1) Chorismate <=> Prephenate (R01715, EC 5.4.99.5). Catalysed by chorismate mutase: LF65_01427; chorismate mutase / prephenate dehydratase: LF65_05112.
(2) Prephenate => Phenylpyruvate. Prephenate <=> Phenylpyruvate + H2O + CO2 (R01373, EC 4.2.1.51). Catalysed by chorismate mutase / prephenate dehydratase: LF65_05112.
(3) Phenylpyruvate <=> L-Phenylalanine. L-Phenylalanine + 2-Oxoglutarate <=> Phenylpyruvate + L-Glutamate (R00694, EC 2.6.1.1, 2.6.1.9). Catalysed by aspartate aminotransferase: LF65_04839; histidinol-phosphate aminotransferase: LF65_01451, LF65_01955; aspartate aminotransferase: LF65_05343.

Reaction sequence 4
(1) Chorismate <=> Prephenate. Reaction R01715 (LF65_01427, LF65_05112), as in step 1 of reaction sequence 3.
(2) Prephenate <=> 3-(4-Hydroxyphenyl)pyruvate. Prephenate + NAD+ <=> 3-(4-Hydroxyphenyl)pyruvate + CO2 + NADH + H+ (R01728, EC 1.3.1.12). Catalysed by prephenate dehydrogenase: LF65_05108.
(3) 3-(4-Hydroxyphenyl)pyruvate <=> L-Tyrosine. L-Tyrosine + 2-Oxoglutarate <=> 3-(4-Hydroxyphenyl)pyruvate + L-Glutamate (R00734, EC 2.6.1.1, 2.6.1.9). Catalysed by aspartate aminotransferase: LF65_04839; histidinol-phosphate aminotransferase: LF65_01451, LF65_01955; aspartate aminotransferase: LF65_05343.

Further reactions
* L-Arogenate => L-Phenylalanine. L-Arogenate <=> L-Phenylalanine + H2O + CO2 (R00691, EC 4.2.1.51). Catalysed by chorismate mutase / prephenate dehydratase: LF65_05112.
* Indoleglycerol phosphate <=> Indole. Indoleglycerol phosphate <=> Indole + D-Glyceraldehyde 3-phosphate (R02340, EC 4.2.1.20). Catalysed by tryptophan synthase alpha chain: LF65_01896; tryptophan synthase beta chain: LF65_01895.
* Indole => L-Tryptophan. L-Serine + Indole <=> L-Tryptophan + H2O (R00674, EC 4.2.1.20). Catalysed by tryptophan synthase alpha chain: LF65_01896; tryptophan synthase beta chain: LF65_01895.

Name of this pathway: Phenylalanine, tyrosine and tryptophan biosynthesis - Clostridium beijerinckii NCIMB 14988
KEGG pathway cbei00400
Class: Metabolism > Amino acid metabolism

Modules complete in this genome
* Tryptophan biosynthesis, chorismate => tryptophan (M00023)
